muropeptide degradation in an organism or community that the file does not name
Subsystem of C_beijerinckii_791 (DriesClose/Validation-PaRMMoSaHN), a genome-scale metabolic model of an organism or community that the file does not name. It holds 12 reactions and 2 genes.

reaction | equation | compartment | EC | gene rule | PMID
L-cysteinylglycine dipeptidase | H2O + Cys-Gly -> Glycine + L-Cysteine | cytosol | 3.4.11.1, 3.4.1.1 | HFBJIN_02745 or HFBJIN_14115 | -
Nalpha-(beta-alanyl)-L-histidine hydrolase | H2O + Carnosine <-> beta-Alanine + L-Histidine | cytosol | 3.4.13.18 | HFBJIN_02745 | -
alpha-Aminobutyryl histidine hydrolase | H2O + Homocarnosine <-> L-Histidine + GABA | cytosol | 3.4.13.18 | HFBJIN_02745 | -
L-alanyl-gamma-L-glutamate peptidase | H2O + L-alanine-L-glutamate <-> L-Glutamate + L-Alanine | cytosol | 3.4.13.18 | HFBJIN_02745 | -
aminopeptidase | H2O + ala-L-asp-L -> L-Aspartate + L-Alanine | cytosol | 3.4.13.18 | HFBJIN_02745 | -
aminopeptidase | H2O + Gly-Met -> L-Methionine + Glycine | cytosol | 3.4.13.18 | HFBJIN_02745 | -
aminopeptidase | H2O + gly-asp-L -> L-Aspartate + Glycine | cytosol | 3.4.13.18 | HFBJIN_02745 | -
aminopeptidase | H2O + Ala-Gln -> L-Glutamine + L-Alanine | cytosol | 3.4.13.18 | HFBJIN_02745 | -
aminopeptidase | H2O + L-alanylglycine -> L-Alanine + Glycine | cytosol | 3.4.13.18 | HFBJIN_02745 | -
aminopeptidase | H2O + Ala-His -> L-Alanine + L-Histidine | cytosol | 3.4.13.18 | HFBJIN_02745 | -
aminopeptidase | H2O + Ala-Leu -> L-Alanine + L-Leucine | cytosol | 3.4.13.18 | HFBJIN_02745 | -
aminopeptidase | H2O + Gly-Gln -> L-Glutamine + Glycine | cytosol | 3.4.13.18 | HFBJIN_02745 | -